Lactobacillus plantarum strain FBR4 (Tjmoutinho/Lactobacillus): Arginine and proline metabolism
Organism: Lactiplantibacillus plantarum
21 reactions and 17 genes.
The model file names no subsystems; reactions are grouped by the subsystem or pathway that their identifiers have in BiGG, VMH, KEGG or MetaCyc, so a group may be only a fragment of its pathway.

1. Creatinine iminohydrolase, EC 3.5.4.1, 3.5.4.21
   H2O + H+ + Creatinine <=> NH3 + N-Methylhydantoin  (cytosol)
   Genes: 1590_._197_._peg_._1882

2. 1-Pyrroline-4-hydroxy-2-carboxylate aminohydrolase (decyclizing), EC 3.5.4.22
   NH3 + 2,5-Dioxopentanoate => H2O + H+ + 1-Pyrroline-4-hydroxy-2-carboxylate  (cytosol)
   Genes: 1590_._197_._peg_._1880

3. gamma-glutamyl-gamma aminobutyric acid dehydrogenase, EC 1.2.1.-
   H2O + NADP + gamma-glutamyl-gamma-butyraldehyde => NADPH + 2 H+ + gamma-Glutamyl-GABA  (cytosol)
   Genes: 1590_._197_._peg_._2097

4. N2-Acetyl-L-ornithine:2-oxoglutarate aminotransferase, EC 2.6.1.11
   2-Oxoglutarate + N-Acetylornithine <=> L-Glutamate + 2-Acetamido-5-oxopentanoate  (cytosol)
   Genes: 1590_._197_._peg_._1453

5. ATP:L-glutamate 5-phosphotransferase, EC 2.7.2.11
   ATP + L-Glutamate <=> ADP + L-Glutamyl 5-phosphate  (cytosol)
   Genes: 1590_._197_._peg_._1320

6. L-glutamate-5-semialdehyde:NADP+ 5-oxidoreductase (phosphorylating), EC 1.2.1.41
   NADPH + H+ + L-Glutamyl 5-phosphate => NADP + Phosphate + L-Glutamate5-semialdehyde  (cytosol)
   Genes: 1590_._197_._peg_._1321

7. L-glutamate 5-semialdehyde dehydratase (spontaneous)
   L-Glutamate5-semialdehyde => H2O + H+ + 1-Pyrroline-5-carboxylate  (cytosol)

8. L-Proline:NADP+ 5-oxidoreductase, EC 1.5.1.2
   NADP + L-Proline <=> NADPH + 2 H+ + 1-Pyrroline-5-carboxylate  (cytosol)
   Genes: 1590_._197_._peg_._3140

9. L-Proline:NAD+ 5-oxidoreductase, EC 1.5.1.2
   NAD + L-Proline <=> NADH + 2 H+ + 1-Pyrroline-5-carboxylate  (cytosol)
   Genes: 1590_._197_._peg_._3140

10. Acetyl-CoA:L-glutamate N-acetyltransferase, EC 2.3.1.1
   Acetyl-CoA + L-Glutamate => CoA + H+ + N-Acetyl-L-glutamate  (cytosol)
   Genes: 1590_._197_._peg_._1455

11. N2-Acetyl-L-ornithine:L-glutamate N-acetyltransferase, EC 2.3.1.35
   L-Glutamate + N-Acetylornithine <=> Ornithine + N-Acetyl-L-glutamate  (cytosol)
   Genes: 1590_._197_._peg_._1455

12. L-ornithine carboxy-lyase (putrescine-forming), EC 4.1.1.17
   Ornithine + H+ => CO2 + Putrescine  (cytosol)
   Genes: 1590_._197_._peg_._65

13. L-Arginine:4-aminobutanoate amidinotransferase, EC 2.1.4.1
   L-Arginine + GABA <=> Ornithine + 4-Guanidinobutanoate  (cytosol)
   Genes: 1590_._197_._peg_._1231

14. Carbamoyl-phosphate:L-ornithine carbamoyltransferase, EC 2.1.3.3
   Ornithine + Carbamoylphosphate => Phosphate + H+ + Citrulline  (cytosol)
   Genes: 1590_._197_._peg_._1452

15. ATP:N-acetyl-L-glutamate 5-phosphotransferase, EC 2.7.2.8
   ATP + N-Acetyl-L-glutamate <=> ADP + n-acetylglutamyl-phosphate  (cytosol)
   Genes: 1590_._197_._peg_._1454 or 1590_._197_._peg_._1454

16. N-acetyl-L-glutamate-5-semialdehyde:NADP+ 5-oxidoreductase (phosphrylating), EC 1.2.1.38
   NADPH + H+ + n-acetylglutamyl-phosphate => NADP + Phosphate + 2-Acetamido-5-oxopentanoate  (cytosol)
   Genes: 1590_._197_._peg_._1456

17. 4-Guanidinobutanamide amidohydrolase, EC 3.5.1.4
   H2O + 4-Guanidinobutanamide => NH3 + 4-Guanidinobutanoate  (cytosol)
   Genes: 1590_._197_._peg_._2370

18. carbamoyl-phosphate:N2-acetyl-L-ornithine carbamoyltransferase, EC 2.1.3.9
   Carbamoylphosphate + N-Acetylornithine => Phosphate + H+ + N-Acetyl-L-citrulline  (cytosol)
   Genes: 1590_._197_._peg_._1230 or 1590_._197_._peg_._457

19. 4-Aminobutyraldehyde:NAD+ oxidoreductase, EC 1.2.1.3
   H2O + NADP + 4-Aminobutanal => NADPH + 2 H+ + GABA  (cytosol)
   Genes: 1590_._197_._peg_._1348

20. 4-aminobutanal:NAD+ 1-oxidoreductase, EC 1.2.1.-, 1.2.1.19, 1.2.1.3
   H2O + NAD + 4-Aminobutanal => NADH + 2 H+ + GABA  (cytosol)
   Genes: 1590_._197_._peg_._1348 or 1590_._197_._peg_._2097

21. rxn05126, EC 1.2.1.-
   H2O + NAD + gamma-glutamyl-gamma-butyraldehyde => NADH + 2 H+ + gamma-Glutamyl-GABA  (cytosol)
   Genes: 1590_._197_._peg_._2097